KBase model GCF_001702135.1: Pentose phosphate pathway
Organism: Fructilactobacillus lindneri
12 reactions and 12 genes.
The model file names no subsystems; reactions are grouped by the subsystem or pathway that their identifiers have in BiGG, VMH, KEGG or MetaCyc, so a group may be only a fragment of its pathway.

1. beta-D-Glucose:NAD+ 1-oxoreductase (rxn01108_c0), EC 1.1.1.118, 1.1.1.47
   NAD + beta-D-Glucose ⇌ NADH + H+ + Gluconolactone  (cytosol)
   Genes: AYR59_RS02655

2. beta-D-Glucose:NADP+ 1-oxoreductase (rxn01109_c0), EC 1.1.1.119, 1.1.1.47
   NADP + beta-D-Glucose ⇌ NADPH + H+ + Gluconolactone  (cytosol)
   Genes: AYR59_RS02655

3. ATP:D-ribose 5-phosphotransferase (rxn00772_c0), EC 2.7.1.15
   ATP + D-Ribose ⇌ ADP + H+ + ribose-5-phosphate  (cytosol)
   Genes: AYR59_RS00815

4. D-ribose-5-phosphate aldose-ketose-isomerase (rxn00777_c0), EC 5.3.1.6
   ribose-5-phosphate ⇌ D-Ribulose5-phosphate  (cytosol)
   Genes: AYR59_RS00135

5. D-Ribulose-5-phosphate 3-epimerase (rxn01116_c0), EC 5.1.3.1
   D-Ribulose5-phosphate ⇌ D-Xylulose5-phosphate  (cytosol)
   Genes: AYR59_RS05690

6. D-Xylulose 5-phosphate D-glyceraldehyde-3-phosphate-lyase (adding phosphate; acetyl-phosphate-forming) (rxn01187_c0), EC 4.1.2.22, 4.1.2.9
   Phosphate + D-Xylulose5-phosphate → H2O + Glyceraldehyde3-phosphate + Acetylphosphate  (cytosol)
   Genes: AYR59_RS01200

7. ATP:D-ribose-5-phosphate diphosphotransferase (rxn00770_c0), EC 2.7.6.1
   ATP + ribose-5-phosphate ⇌ AMP + H+ + PRPP  (cytosol)
   Genes: AYR59_RS00370 and AYR59_RS04405

8. Deoxyribokinase (rxn01987_c0), EC 2.7.1.15
   ADP + H+ + deoxyribose-5-phosphate ⇌ ATP + Thyminose  (cytosol)
   Genes: AYR59_RS00815

9. ATP:D-Gluconate 6-phosphotransferase (rxn01275_c0), EC 2.7.1.12
   ATP + GLCN ⇌ ADP + H+ + 6-Phospho-D-gluconate  (cytosol)
   Genes: AYR59_RS03980

10. 6-Phospho-D-gluconate:NADP+ 2-oxidoreductase (decarboxylating) (rxn01115_c0), EC 1.1.1.351, 1.1.1.44
   NADP + 6-Phospho-D-gluconate → NADPH + CO2 + D-Ribulose5-phosphate  (cytosol)
   Genes: AYR59_RS02365

11. beta-D-Glucose-6-phosphate:NADP+ 1-oxoreductase (rxn01975_c0), EC 1.1.1.49
   NADP + beta-D-Glucose 6-phosphate ⇌ NADPH + H+ + 6-phospho-D-glucono-1-5-lactone  (cytosol)
   Genes: AYR59_RS02370

12. 6-Phospho-D-glucono-1,5-lactone lactonohydrolase (rxn01476_c0), EC 3.1.1.31
   H2O + 6-phospho-D-glucono-1-5-lactone → H+ + 6-Phospho-D-gluconate  (cytosol)
   Genes: AYR59_RS06820 and AYR59_RS00460

Genes: AYR59_RS02655, AYR59_RS00135, AYR59_RS00815, AYR59_RS05690, AYR59_RS06820, AYR59_RS00460, AYR59_RS00370, AYR59_RS04405, AYR59_RS02365, AYR59_RS01200, AYR59_RS03980, AYR59_RS02370